Nucleotide salvage pathway in Acinetobacter nosocomialis NIPH 2119
Subsystem of AGORA2 Acinetobacter nosocomialis NIPH 2119, a genome-scale metabolic model of Acinetobacter nosocomialis NIPH 2119, version 2.01. It holds 3 reactions and 2 genes.

1. Guanine Phosphoribosyltransferase, EC 2.4.2.22, 2.4.2.7, 2.4.2.8
   Guanine + 5-Phospho-alpha-D-ribose 1-diphosphate → GMP + Diphosphate  (cytosol)
   Genes: F984_RS18295

2. Hypoxanthine Phosphoribosyltransferase (Hypoxanthine), EC 2.4.2.8
   Hypoxanthine + 5-Phospho-alpha-D-ribose 1-diphosphate → IMP + Diphosphate  (cytosol)
   Genes: F984_RS18295

3. uracil phosphoribosyltransferase, EC 2.4.2.9
   5-Phospho-alpha-D-ribose 1-diphosphate + uracil → Diphosphate + UMP  (cytosol)
   Genes: unknown gene and F984_RS14570

Genes: F984_RS18295, F984_RS14570